Linoleic acid metabolism in Gluconacetobacter diazotrophicus (strain ATCC 49037 / DSM 5601 / PAl5)
Subsystem of Path2Models BMID000000141568, a genome-scale metabolic model of Gluconacetobacter diazotrophicus (strain ATCC 49037 / DSM 5601 / PAl5). It holds 1 reaction and 1 gene.
The model assigns no subsystems; reactions are grouped by the KEGG pathway of their KEGG reaction, so a group may be only a fragment of its pathway. Arrows are two-way because the pipeline did not curate directions.

reaction | equation | compartment | EC | gene rule | PMID
Linoleoyl-CoA,hydrogen-donor:oxygen oxidoreductase | 2 H2O + gamma-linolenate + an oxidized electron acceptor ⇌ AH2 + linoleate + dioxygen | intracellular | 1.14.19.-, 1.14.19.3 | MetaCyc_GJPS_344_MONOMER | -